NAD Metabolism in an organism or community that the file does not name
Subsystem of SRR9222366.asm1 (Gibbons-Lab/2021_microbiome_course_data), a genome-scale metabolic model of an organism or community that the file does not name. It holds 6 reactions and 9 genes.
The model file names no subsystems; reactions are grouped by the subsystem or pathway that their identifiers have in BiGG, VMH, KEGG or MetaCyc, so a group may be only a fragment of its pathway.

1. Deamino-NAD+ nucleotidohydrolase (DNADDP), EC 3.6.1.22, 3.6.1.9
   Deamino-NAD+ + H2O => AMP + 2 H+ + Nicotinate D-ribonucleotide  (cytosol)
   Genes: k79_1358_2

2. 5'-nucleotidase (NT5C), EC 3.1.3.-, 3.1.3.5
   H2O + Nicotinate D-ribonucleotide => Nicotinate D-ribonucleoside + Phosphate  (cytosol)
   Genes: k79_5393_72 or k79_7408_1

3. Nicotinate-mononucleotide adenylyltransferase (NADS2), EC 6.3.5.1
   ATP + Deamino-NAD+ + L-Glutamine + H2O => AMP + L-Glutamate + H+ + NAD+ + Diphosphate  (cytosol)
   Genes: k79_1325_8 or k79_6097_1 or k79_7786_3

4. Nicotinamide ribonucleotide phosphohydrolase (NMNHYD), EC 3.1.3.-, 3.1.3.5
   H2O + NMN => Phosphate + N Ribosylnicotinamide  (cytosol)
   Genes: k79_5393_72 or k79_7408_1

5. Purine nucleoside phosphorylase (PNP), EC 2.4.2.1
   Phosphate + N Ribosylnicotinamide <=> H+ + Nicotinamide + Alpha-D-Ribose 1-phosphate  (cytosol)
   Genes: k79_2913_9 or k79_5558_2 or k79_5787_1

6. Nucleotide phosphatase (NP1), EC 2.4.2.1
   H+ + Nicotinate + Alpha-D-Ribose 1-phosphate => Nicotinate D-ribonucleoside + Phosphate  (cytosol)
   Genes: k79_2913_9

Genes: k79_1358_2, k79_1325_8, k79_6097_1, k79_7786_3, k79_5393_72, k79_7408_1, k79_2913_9, k79_5558_2, k79_5787_1